starch degradation I in an organism or community that the file does not name
Subsystem of C_beijerinckii_791 (DriesClose/Validation-PaRMMoSaHN), a genome-scale metabolic model of an organism or community that the file does not name. It holds 13 reactions and 8 genes.

1. sucrose glucohydrolase, EC 3.2.1.26, 3.2.1.48
   H2O + Sucrose → D-Glucose + D-Fructose  (cytosol)
   Genes: HFBJIN_19325 or HFBJIN_19785 or HFBJIN_19820 or HFBJIN_25095 or HFBJIN_25575

2. Maltodextrin glucosidase (maltotriose), EC 3.2.1.20
   H2O + Amylotriose → Maltose + D-Glucose  (cytosol)
   Genes: HFBJIN_25095

3. maltose glucohydrolase, EC 3.2.1.20
   H2O + Maltose → 2 D-Glucose  (cytosol)
   Genes: HFBJIN_25095

4. Maltodextrin glucosidase (dextrin), EC 3.2.1.20
   5 H2O + Dextrin → 6 D-Glucose  (cytosol)
   Genes: HFBJIN_25095

5. maltose glucohydrolase, EC 3.2.1.20
   H2O + alpha-Maltose → 2 ALPHA-D-GLUCOSE  (cytosol)
   Genes: HFBJIN_25095

6. maltose glucohydrolase, EC 3.2.1.20
   H2O + beta-Maltose → 2 ALPHA-D-GLUCOSE  (cytosol)
   Genes: HFBJIN_25095

7. sucrose glucohydrolase, EC 3.2.1.20
   H2O + Sucrose → beta-D-Glucose + D-Fructose  (cytosol)
   Genes: HFBJIN_25095

8. sucrose glucohydrolase, EC 3.2.1.20
   H2O + Sucrose → D-Fructose + ALPHA-D-GLUCOSE  (cytosol)
   Genes: HFBJIN_25095

9. maltodextrin glucosidase, EC 3.2.1.20
   3 H2O + Maltodextrin → 4 D-Glucose  (cytosol)
   Genes: HFBJIN_25095

10. alpha or beta glcosidase (acting on maltotridecaose), EC 3.2.1.1
   6 H2O + Maltotridecaose-e0 → D-Glucose + 6 Maltose  (extracellular space)
   Genes: HFBJIN_04085 or HFBJIN_12075 or HFBJIN_24085

11. alpha or beta glcosidase (acting on maltooctaose), EC 3.2.1.1
   3 H2O + Maltooctaose-e0 → 4 Maltose  (extracellular space)
   Genes: HFBJIN_04085 or HFBJIN_12075 or HFBJIN_24085

12. alpha or beta glcosidase (acting on maltohexose), EC 3.2.1.1
   2 H2O + Maltohexaose-e0 → 3 Maltose  (extracellular space)
   Genes: HFBJIN_04085 or HFBJIN_12075 or HFBJIN_24085

13. alpha or beta glcosidase (acting on maltoundecaose), EC 3.2.1.1
   5 H2O + Maltoundecaose-e0 → D-Glucose + 5 Maltose  (extracellular space)
   Genes: HFBJIN_04085 or HFBJIN_12075 or HFBJIN_24085

Genes: HFBJIN_25095, HFBJIN_19325, HFBJIN_19785, HFBJIN_19820, HFBJIN_25575, HFBJIN_04085, HFBJIN_12075, HFBJIN_24085